FNED7-bin-2_model_KBase_model (celawson87/reverseEcology): Naphthalene degradation
Organism: an organism or community that the file does not name
7 reactions and 4 genes.
The model file names no subsystems; reactions are grouped by the subsystem or pathway that their identifiers have in BiGG, VMH, KEGG or MetaCyc, so a group may be only a fragment of its pathway.

1. rxn04723, EC 1.2.1.-
   H2O + NAD + 3-Methylsalicylaldehyde <-> NADH + 2 H+ + 3-Methylsalicylate  (cytosol_0)
   Genes: FNED7-bin-2.genome.CDS.2220

2. 2 naphthylmethanol NAD oxidoreductase, EC 1.1.1.1
   NAD + (2-Naphthyl)methanol <-> NADH + H+ + 2-Naphthaldehyde  (cytosol_0)
   Genes: FNED7-bin-2.genome.CDS.2664 or FNED7-bin-2.genome.CDS.2955 or FNED7-bin-2.genome.CDS.2397

3. rxn04737, EC 1.2.1.-
   H2O + NAD + 2-Naphthaldehyde <-> NADH + 2 H+ + 2-Naphthoic acid  (cytosol_0)
   Genes: FNED7-bin-2.genome.CDS.2220

4. salicylaldehyde:NAD+ oxidoreductase, EC 1.2.1.-, 1.2.1.65
   H2O + NAD + Salicylaldehyde <-> NADH + 2 H+ + SALC  (cytosol_0)
   Genes: FNED7-bin-2.genome.CDS.2220

5. 1 hydroxymethylnaphthalene NAD oxidoreductase, EC 1.1.1.1
   NAD + 1-Naphthalenemethanol <-> NADH + H+ + 1-Naphthaldehyde  (cytosol_0)
   Genes: FNED7-bin-2.genome.CDS.2397 or FNED7-bin-2.genome.CDS.2955 or FNED7-bin-2.genome.CDS.2664

6. rxn04727, EC 1.2.1.-
   H2O + NAD + 1-Naphthaldehyde <-> NADH + 2 H+ + 1-Naphthoic acid  (cytosol_0)
   Genes: FNED7-bin-2.genome.CDS.2220

7. rxn04744, EC 1.2.1.-
   H2O + NAD + 4-Hydroxymethylsalicylaldehyde <-> NADH + 2 H+ + 4-Hydroxymethylsalicylate  (cytosol_0)
   Genes: FNED7-bin-2.genome.CDS.2220